One subsystem of . (ModelSEED/MicrobiomeNotebooks), a genome-scale metabolic model of Holdemania filiformis DSM 12042: 16 reactions and 12 genes.
The model file names no subsystems; reactions are grouped by the subsystem or pathway that their identifiers have in BiGG, VMH, KEGG or MetaCyc, so a group may be only a fragment of its pathway.

- ATP + Shikimate => ADP + H+ + 3-phosphoshikimate in the cytosol. ATP:shikimate 3-phosphotransferase (EC 2.7.1.71), encoded by DKNBGD_11865.
- Phosphoenolpyruvate + 3-phosphoshikimate <=> Phosphate + 5-O--1-Carboxyvinyl-3-phosphoshikimate in the cytosol. Phosphoenolpyruvate:3-phosphoshikimate 5-O-(1-carboxyvinyl)-transferase (EC 2.5.1.19), encoded by DKNBGD_11855.
- 5-O--1-Carboxyvinyl-3-phosphoshikimate => Phosphate + Chorismate in the cytosol. 5-O-(1-Carboxyvinyl)-3-phosphoshikimate phosphate-lyase (chorismate-forming) (EC 4.2.3.5), encoded by DKNBGD_11870 or DKNBGD_17835.
- Chorismate => Prephenate in the cytosol. Chorismate pyruvatemutase (EC 5.4.99.5), encoded by DKNBGD_11890 or DKNBGD_11890 or DKNBGD_15615.
- NAD + Prephenate => NADH + CO2 + p-hydroxyphenylpyruvate in the cytosol. Prephenate:NAD+ oxidoreductase(decarboxylating) (EC 1.3.1.12), encoded by DKNBGD_11850 or DKNBGD_11855.
- NADP + Prephenate => NADPH + CO2 + p-hydroxyphenylpyruvate in the cytosol. Prephenate:NADP+ oxidoreductase(decarboxylating) (EC 1.3.1.13), encoded by DKNBGD_11850.
- H+ + Prephenate => H2O + CO2 + Phenylpyruvate in the cytosol. prephenate hydro-lyase (decarboxylating; phenylpyruvate-forming) (EC 4.2.1.51, 4.2.1.91), encoded by DKNBGD_11890 or DKNBGD_11890 or DKNBGD_15615.
- Oxaloacetate + Pretyrosine <=> L-Aspartate + Prephenate in the cytosol. L-arogenate:2-oxoglutarate aminotransferase (EC 2.6.1.57, 2.6.1.78), encoded by DKNBGD_04845.
- NH3 + Chorismate => Anthranilate + H2O + Pyruvate + H+ in the cytosol. chorismate pyruvate-lyase (amino-accepting; anthranilate-forming) (EC 4.1.3.27), no gene assigned.
- Anthranilate + PRPP => PPi + H+ + N-5-phosphoribosyl-anthranilate in the cytosol. N-(5-Phospho-D-ribosyl)anthranilate:pyrophosphate phosphoribosyl-transferase (EC 2.4.2.18), no gene assigned.
- N-5-phosphoribosyl-anthranilate => 1-(2-carboxyphenylamino)-1-deoxyribulose 5-phosphate in the cytosol. N-(5-Phospho-beta-D-ribosyl)anthranilate ketol-isomerase (EC 5.3.1.24), no gene assigned.
- H+ + 1-(2-carboxyphenylamino)-1-deoxyribulose 5-phosphate => Indoleglycerol phosphate + H2O + CO2 in the cytosol. 1-(2-Carboxyphenylamino)-1-deoxy-D-ribulose-5-phosphate carboxy-lyase(cyclizing) (EC 4.1.1.48), no gene assigned.
- NADP + Shikimate <=> NADPH + H+ + 3-Dehydroshikimate in the cytosol. Shikimate:NADP+ 3-oxidoreductase (EC 1.1.1.25, 1.1.1.282), encoded by DKNBGD_11865.
- H2O + Phosphoenolpyruvate + D-Erythrose4-phosphate => Phosphate + DAHP in the cytosol. Phosphoenolpyruvate:D-erythrose-4-phosphate C-(1-carboxyvinyl)transferase (phosphate hydrolysing, 2-carboxy-2-oxoethyl-forming) (EC 2.5.1.54, 4.1.2.15), encoded by DKNBGD_05640 or DKNBGD_11860.
- DAHP => Phosphate + 5-Dehydroquinate in the cytosol. 2-Dehydro-3-deoxy-D-arabino-heptonate 7-phosphate phosphate-lyase (cyclyzing) (EC 4.2.3.4), encoded by DKNBGD_11875.
- 5-Dehydroquinate => H2O + 3-Dehydroshikimate in the cytosol. 3-Dehydroquinate hydro-lyase (EC 4.2.1.10), encoded by DKNBGD_11845.

Genes: DKNBGD_11865, DKNBGD_11850, DKNBGD_11855, DKNBGD_11875, DKNBGD_11890, DKNBGD_15615, DKNBGD_11870, DKNBGD_17835, DKNBGD_04845, DKNBGD_11845, DKNBGD_05640, DKNBGD_11860

Subsystem: Phenylalanine, tyrosine and tryptophan biosynthesis